Pathway: Folate biosynthesis - Micavibrio aeruginosavorus EPB
KEGG pathway man00790
Organism: Micavibrio aeruginosavorus EPB (Prokaryotes > Bacteria > Bdellovibrionota > Micavibrio)
The steps and any description are KEGG's general ones. This genome's genes are matched to them by orthology.
Only part of this genome's gene assignments is listed here.
Class: Metabolism > Metabolism of cofactors and vitamins

[Reactions]
Dihydropteroate => Dihydrofolate. ATP + Dihydropteroate + L-Glutamate <=> ADP + Orthophosphate + Dihydrofolate (R02237, EC 6.3.2.12, 6.3.2.17). Catalysed by dihydrofolate synthase / folylpolyglutamate synthase: A11S_135.
Dihydrofolate <=> Tetrahydrofolate. Tetrahydrofolate + NAD+ <=> Dihydrofolate + NADH + H+ (R00936, EC 1.5.1.3). Catalysed by dihydrofolate reductase: A11S_390.
Dihydrofolate <=> Tetrahydrofolate. Tetrahydrofolate + NADP+ <=> Dihydrofolate + NADPH + H+ (R00939, EC 1.5.1.3). Catalysed by dihydrofolate reductase: A11S_390.
GTP => (8S)-3',8-Cyclo-7,8-dihydroguanosine 5'-triphosphate. GTP + S-Adenosyl-L-methionine + Reduced acceptor <=> (8S)-3',8-Cyclo-7,8-dihydroguanosine 5'-triphosphate + 5'-Deoxyadenosine + L-Methionine + Acceptor (R09394, EC 4.1.99.22). Catalysed by GTP 3',8-cyclase: A11S_838.
(8S)-3',8-Cyclo-7,8-dihydroguanosine 5'-triphosphate => Precursor Z. (8S)-3',8-Cyclo-7,8-dihydroguanosine 5'-triphosphate + H2O <=> Precursor Z + Diphosphate (R11372, EC 4.6.1.17). Catalysed by cyclic pyranopterin monophosphate synthase: A11S_839.
Adenylated molybdopterin => Molybdoenzyme molybdenum cofactor. Adenylated molybdopterin + Molybdate <=> Molybdoenzyme molybdenum cofactor + AMP + H2O (R09735, EC 2.10.1.1). Catalysed by molybdopterin molybdotransferase: A11S_826.
Dihydrofolate <=> Folate. Dihydrofolate + NAD+ <=> Folate + NADH + H+ (R02235, EC 1.5.1.3). Catalysed by dihydrofolate reductase: A11S_390.
Folate => Tetrahydrofolate. Tetrahydrofolate + 2 NAD+ <=> Folate + 2 NADH + 2 H+ (R00937, EC 1.5.1.3). Catalysed by dihydrofolate reductase: A11S_390.
Tetrahydrofolate <=> THF-L-glutamate. ATP + Tetrahydrofolate + L-Glutamate <=> ADP + Orthophosphate + THF-L-glutamate (R00942, EC 6.3.2.17). Catalysed by dihydrofolate synthase / folylpolyglutamate synthase: A11S_135.
Folate => Tetrahydrofolate. Tetrahydrofolate + 2 NADP+ <=> Folate + 2 NADPH + 2 H+ (R00940, EC 1.5.1.3). Catalysed by dihydrofolate reductase: A11S_390.
Dihydrofolate <=> Folate. Dihydrofolate + NADP+ <=> Folate + NADPH + H+ (R02236, EC 1.5.1.3). Catalysed by dihydrofolate reductase: A11S_390.
Tetrahydrobiopterin => 4a-Hydroxytetrahydrobiopterin. L-Phenylalanine + Tetrahydrobiopterin + Oxygen <=> L-Tyrosine + 4a-Hydroxytetrahydrobiopterin (R07211, EC 1.14.16.1). Catalysed by phenylalanine-4-hydroxylase: A11S_269.
4a-Hydroxytetrahydrobiopterin => Dihydrobiopterin. 4a-Hydroxytetrahydrobiopterin <=> Dihydrobiopterin + H2O (R04734, EC 4.2.1.96). Catalysed by 4a-hydroxytetrahydrobiopterin dehydratase: A11S_705.
7,8-Dihydrobiopterin => Tetrahydrobiopterin. Tetrahydrobiopterin + NADP+ <=> 7,8-Dihydrobiopterin + NADPH + H+ (R11765, EC 1.5.1.3). Catalysed by dihydrofolate reductase: A11S_390.
Molybdoenzyme molybdenum cofactor => Guanylyl molybdenum cofactor. Molybdoenzyme molybdenum cofactor + GTP <=> Guanylyl molybdenum cofactor + Diphosphate (R11581, EC 2.7.7.77). Catalysed by molybdenum cofactor guanylyltransferase: A11S_841.
THF-polyglutamate <=> THF-polyglutamate. ATP + THF-polyglutamate(n) + L-Glutamate <=> ADP + Orthophosphate + THF-polyglutamate(n+1) (R04241, EC 6.3.2.17). Catalysed by dihydrofolate synthase / folylpolyglutamate synthase: A11S_135.
